Lactobacillus rhamnosus strain ASCC 3018 (Tjmoutinho/Lactobacillus): Starch and sucrose metabolism
Organism: Lacticaseibacillus rhamnosus
12 reactions and 18 genes.
The model file names no subsystems; reactions are grouped by the subsystem or pathway that their identifiers have in BiGG, VMH, KEGG or MetaCyc, so a group may be only a fragment of its pathway.

1. ATP:alpha-D-glucose-1-phosphate adenylyltransferase, EC 2.7.7.27
   ATP + Glucose-1-phosphate ⇌ PPi + ADPglucose  (cytosol)
   Genes: (47715_._208_._peg_._1760 or 47715_._208_._peg_._1761) and 47715_._208_._peg_._1762

2. alpha,alpha-Trehalose:orthophosphate beta-D-glucosyltransferase, EC 2.4.1.64
   Phosphate + TRHL ⇌ D-Glucose + beta-D-Glucose 1-phosphate  (cytosol)
   Genes: 47715_._208_._peg_._2296

3. Maltose:phosphate 1-beta-D-glucosyltransferase, EC 2.4.1.8
   Phosphate + Maltose ⇌ D-Glucose + beta-D-Glucose 1-phosphate  (cytosol)
   Genes: 47715_._208_._peg_._2296

4. alpha,alpha-Trehalose-6-phosphate phosphoglucohydrolase, EC 3.2.1.122, 3.2.1.93
   H2O + Trehalose 6-phosphate ⇌ D-Glucose + D-glucose-6-phosphate  (cytosol)
   Genes: 47715_._208_._peg_._2647 or 47715_._208_._peg_._375

5. Maltodextrin glucosidase (maltotriose), EC 2.4.1.8, 3.2.1.20
   H2O + Amylotriose ⇌ D-Glucose + Maltose  (cytosol)
   Genes: 47715_._208_._peg_._2578 or 47715_._208_._peg_._2579 or 47715_._208_._peg_._330

6. alpha,alpha-Trehalose glucohydrolase, EC 3.2.1.28
   H2O + TRHL ⇌ 2 D-Glucose  (cytosol)
   Genes: 47715_._208_._peg_._2454

7. maltose glucohydrolase, EC 3.2.1.20
   H2O + Maltose → 2 D-Glucose  (cytosol)
   Genes: (47715_._208_._peg_._2578 or 47715_._208_._peg_._2579 or 47715_._208_._peg_._330) or 47715_._208_._peg_._2645 or 47715_._208_._peg_._2876

8. beta-D-Glucose 1-phosphate 1,6-phosphomutase, EC 5.4.2.6
   beta-D-Glucose 1-phosphate ⇌ beta-D-Glucose 6-phosphate  (cytosol)
   Genes: 47715_._208_._peg_._2297 or 47715_._208_._peg_._2297

9. cellobiose glucohydrolase, EC 3.2.1.21
   H2O + CELB → 2 beta-D-Glucose  (cytosol)
   Genes: 47715_._208_._peg_._1301

10. 3-phospho-D-glyceroyl-phosphate:alpha-D-glucose-1-phosphate 6-phosphotransferase, EC 2.7.1.106
   H+ + Glucose-1-phosphate + 1,3-Bisphospho-D-glycerate ⇌ 3-Phosphoglycerate + alpha-D-glucose-1,6-biphosphate  (cytosol)
   Genes: 47715_._208_._peg_._1267

11. Maltose-6'-phosphate 6-phosphoglucohydrolase, EC 3.2.1.122
   H2O + maltose-6-phosphate → D-Glucose + D-glucose-6-phosphate  (cytosol)
   Genes: 47715_._208_._peg_._2594 or 47715_._208_._peg_._2615 or 47715_._208_._peg_._941

12. cellobiose glucohydrolase, EC 3.2.1.21, 3.2.1.74
   H2O + CELB → 2 D-Glucose  (cytosol)
   Genes: 47715_._208_._peg_._1301

Genes: 47715_._208_._peg_._2578, 47715_._208_._peg_._2579, 47715_._208_._peg_._330, 47715_._208_._peg_._2645, 47715_._208_._peg_._2876, 47715_._208_._peg_._1760, 47715_._208_._peg_._1761, 47715_._208_._peg_._1762, 47715_._208_._peg_._2296, 47715_._208_._peg_._1301, 47715_._208_._peg_._1267, 47715_._208_._peg_._2297, 47715_._208_._peg_._2647, 47715_._208_._peg_._375, 47715_._208_._peg_._2594, 47715_._208_._peg_._2615, 47715_._208_._peg_._941, 47715_._208_._peg_._2454